Lipopolysaccharide biosynthesis in Holdemanella biformis
Subsystem of 1735.14 (emmamglass/ProbioticsAndWomensHealth), a genome-scale metabolic model of Holdemanella biformis. It holds 3 reactions and 3 genes.
The model file names no subsystems; reactions are grouped by the subsystem or pathway that their identifiers have in BiGG, VMH, KEGG or MetaCyc, so a group may be only a fragment of its pathway.
Identifiers like lyj:FKV23_08795 are KEGG genes, often of other species, which seem to stand in for this genome's matching genes.

reaction | equation | compartment | EC | gene rule | PMID
rxn02405_c: CTP:3-deoxy-D-manno-octulosonate cytidylyltransferase | CTP + KDO → CMP-KDO + PPi + H+ | cytosol | 2.7.7.38 | lyj:FKV23_08795 | -
rxn03159_c: Udp-2,3-Bis(3-Hydroxytetradecanoyl)Glucosamine:2,3-Bis-(3-Hydroxytetradecanoyl)-Alpha-D-Glucosaminyl-1-Phosphate 2,3-Bis(3-Hydroxytetradecanoyl)-Glucosaminyltransferase | UDP-2,3-bis(3-hydroxytetradecanoyl)glucosamine + Lipid X ⇌ Lipid A disaccharide + UDP | cytosol | 2.4.1.182 | bacc:BRDCF_p905 | -
rxn06848_c: Endotoxin Synthesis (myristoyl transferase) | kdo2-lipid a + ACP ⇌ Lauroyl-KDO2-lipid IV(A) + Myristoyl-ACP | cytosol | 2.3.1.- | btrh:F543_17070 | -